Folate metabolism in Homo sapiens
Subsystem of ecModel_batch (SysBioChalmers/EnzymeConstrained_humanModels), a genome-scale metabolic model of Homo sapiens. It holds 112 reactions and 16 genes.

1. (arm)
   folate + NADPH -> pmet_HMR_4656  (mitochondria)
   Genes: DHFR2 or DHFR

2. (No1)
   5.4466e-06 prot_Q86XF0 [extracellular] + pmet_HMR_4656 [mitochondria] -> dihydrofolate [mitochondria] + NADP+ [mitochondria]
   Genes: DHFR2

3. (arm)
   dihydrofolate + H+ + NADPH -> pmet_HMR_4335  (mitochondria)
   Genes: DHFR2 or DHFR

4. (No1)
   5.4466e-06 prot_Q86XF0 [extracellular] + pmet_HMR_4335 [mitochondria] -> NADP+ [mitochondria] + THF [mitochondria]
   Genes: DHFR2

5. (arm)
   ATP + formate + THF -> pmet_HMR_4340  (mitochondria)
   Genes: MTHFD2 or MTHFD1L or MTHFD2L

6. (No1)
   pmet_HMR_4340 [mitochondria] + 2.073e-06 prot_P13995 [extracellular] -> 10-formyl-THF [mitochondria] + ADP [mitochondria] + Pi [mitochondria]
   Genes: MTHFD2

7. (arm)
   10-formyl-THF + H+ -> pmet_HMR_4505  (mitochondria)
   Genes: MTHFD2 or MTHFD1L or MTHFD2L

8. (No1)
   2.073e-06 prot_P13995 [extracellular] + pmet_HMR_4505 [mitochondria] -> 5,10-methenyl-THF [mitochondria] + H2O [mitochondria]
   Genes: MTHFD2

9. (arm)
   5,10-methenyl-THF + NADH -> pmet_HMR_4440  (mitochondria)
   Genes: MTHFD2 or MTHFD2L

10. (No1)
   2.073e-06 prot_P13995 [extracellular] + pmet_HMR_4440 [mitochondria] -> 5,10-methylene-THF [mitochondria] + NAD+ [mitochondria]
   Genes: MTHFD2

11. (reversible) (arm)
   5,10-methylene-THF + NAD+ -> pmet_HMR_4440_REV  (mitochondria)
   Genes: MTHFD2 or MTHFD2L

12. (reversible) (No1)
   2.073e-06 prot_P13995 [extracellular] + pmet_HMR_4440_REV [mitochondria] -> 5,10-methenyl-THF [mitochondria] + NADH [mitochondria]
   Genes: MTHFD2

13. (arm)
   5,10-methenyl-THF + NADPH -> pmet_HMR_4444  (mitochondria)
   Genes: MTHFD2 or MTHFD1 or MTHFD1L

14. (No1)
   2.073e-06 prot_P13995 [extracellular] + pmet_HMR_4444 [mitochondria] -> 5,10-methylene-THF [mitochondria] + NADP+ [mitochondria]
   Genes: MTHFD2

15. (reversible) (arm)
   5,10-methylene-THF + NADP+ -> pmet_HMR_4444_REV  (mitochondria)
   Genes: MTHFD2 or MTHFD1 or MTHFD1L

16. (reversible) (No1)
   2.073e-06 prot_P13995 [extracellular] + pmet_HMR_4444_REV [mitochondria] -> 5,10-methenyl-THF [mitochondria] + NADPH [mitochondria]
   Genes: MTHFD2

17. (No1)
   5,10-methenyl-THF [mitochondria] + H2O [mitochondria] + 3.0899e-07 prot_P09622 [extracellular] + 3.0899e-07 prot_P23378 [extracellular] + 3.0899e-07 prot_P23434 [extracellular] + 3.0899e-07 prot_P48728 [extracellular] -> 5-formyl-THF [mitochondria] + H+ [mitochondria]
   Genes: DLD and GCSH and AMT and GLDC

18. (No1)
   5-formyl-THF [mitochondria] + ATP [mitochondria] + 0.00027778 prot_P49914 [extracellular] -> 5,10-methenyl-THF [mitochondria] + ADP [mitochondria] + Pi [mitochondria]
   Genes: MTHFS

19. (reversible) (arm)
   5,10-methenyl-THF + H2O -> pmet_HMR_4505_REV  (mitochondria)
   Genes: MTHFD2 or MTHFD1L or MTHFD2L

20. (reversible) (No1)
   2.073e-06 prot_P13995 [extracellular] + pmet_HMR_4505_REV [mitochondria] -> 10-formyl-THF [mitochondria] + H+ [mitochondria]
   Genes: MTHFD2

21. (No1)
   10-formyl-THF [mitochondria] + 4 ATP [mitochondria] + 4 glutamate [mitochondria] + 0.00023742 prot_Q05932 [extracellular] -> 10-formyl-THF-glu(5) [mitochondria] + 4 ADP [mitochondria] + 4 H+ [mitochondria] + 4 Pi [mitochondria]
   Genes: FPGS

22. (No1)
   10-formyl-THF-glu(5) [mitochondria] + ATP [mitochondria] + glutamate [mitochondria] + 0.00023742 prot_Q05932 [extracellular] -> 10-formyl-THF-glu(6) [mitochondria] + ADP [mitochondria] + H+ [mitochondria] + Pi [mitochondria]
   Genes: FPGS

23. (No1)
   10-formyl-THF-glu(6) [mitochondria] + ATP [mitochondria] + glutamate [mitochondria] + 0.00023742 prot_Q05932 [extracellular] -> 10-formyl-THF-glu(7) [mitochondria] + ADP [mitochondria] + H+ [mitochondria] + Pi [mitochondria]
   Genes: FPGS

24. (reversible) (No2)
   1.7361e-05 prot_Q6UB35 [extracellular] + pmet_HMR_4505_REV [mitochondria] -> 10-formyl-THF [mitochondria] + H+ [mitochondria]
   Genes: MTHFD1L

25. (reversible) (No3)
   2.073e-06 prot_Q9H903 [extracellular] + pmet_HMR_4505_REV [mitochondria] -> 10-formyl-THF [mitochondria] + H+ [mitochondria]
   Genes: MTHFD2L

26. (reversible) (No2)
   2.7778e-05 prot_P11586 [extracellular] + pmet_HMR_4444_REV [mitochondria] -> 5,10-methenyl-THF [mitochondria] + NADPH [mitochondria]
   Genes: MTHFD1

27. (reversible) (No3)
   1.7361e-05 prot_Q6UB35 [extracellular] + pmet_HMR_4444_REV [mitochondria] -> 5,10-methenyl-THF [mitochondria] + NADPH [mitochondria]
   Genes: MTHFD1L

28. (No2)
   2.073e-06 prot_P11586 [extracellular] + pmet_HMR_4444 [mitochondria] -> 5,10-methylene-THF [mitochondria] + NADP+ [mitochondria]
   Genes: MTHFD1

29. (No3)
   1.7361e-05 prot_Q6UB35 [extracellular] + pmet_HMR_4444 [mitochondria] -> 5,10-methylene-THF [mitochondria] + NADP+ [mitochondria]
   Genes: MTHFD1L

30. (reversible) (No2)
   2.073e-06 prot_Q9H903 [extracellular] + pmet_HMR_4440_REV [mitochondria] -> 5,10-methenyl-THF [mitochondria] + NADH [mitochondria]
   Genes: MTHFD2L

31. (No2)
   2.073e-06 prot_Q9H903 [extracellular] + pmet_HMR_4440 [mitochondria] -> 5,10-methylene-THF [mitochondria] + NAD+ [mitochondria]
   Genes: MTHFD2L

32. (No2)
   1.7361e-05 prot_Q6UB35 [extracellular] + pmet_HMR_4505 [mitochondria] -> 5,10-methenyl-THF [mitochondria] + H2O [mitochondria]
   Genes: MTHFD1L

33. (No3)
   2.073e-06 prot_Q9H903 [extracellular] + pmet_HMR_4505 [mitochondria] -> 5,10-methenyl-THF [mitochondria] + H2O [mitochondria]
   Genes: MTHFD2L

34. (No2)
   pmet_HMR_4340 [mitochondria] + 4.5687e-05 prot_Q6UB35 [extracellular] -> 10-formyl-THF [mitochondria] + ADP [mitochondria] + Pi [mitochondria]
   Genes: MTHFD1L

35. (No3)
   pmet_HMR_4340 [mitochondria] + 2.073e-06 prot_Q9H903 [extracellular] -> 10-formyl-THF [mitochondria] + ADP [mitochondria] + Pi [mitochondria]
   Genes: MTHFD2L

36. (No1)
   4 ATP [mitochondria] + 4 glutamate [mitochondria] + THF [mitochondria] + 0.00023742 prot_Q05932 [extracellular] -> 4 ADP [mitochondria] + 4 H+ [mitochondria] + pentaglutamyl-folate(THF) [mitochondria] + 4 Pi [mitochondria]
   Genes: FPGS

37. (No1)
   ATP [mitochondria] + glutamate [mitochondria] + pentaglutamyl-folate(THF) [mitochondria] + 0.00023742 prot_Q05932 [extracellular] -> ADP [mitochondria] + H+ [mitochondria] + hexaglutamyl-folate(THF) [mitochondria] + Pi [mitochondria]
   Genes: FPGS

38. (No1)
   ATP [mitochondria] + glutamate [mitochondria] + hexaglutamyl-folate(THF) [mitochondria] + 0.00023742 prot_Q05932 [extracellular] -> ADP [mitochondria] + H+ [mitochondria] + heptaglutamyl-folate(THF) [mitochondria] + Pi [mitochondria]
   Genes: FPGS

39. (No1)
   glycine [mitochondria] + NAD+ [mitochondria] + THF [mitochondria] + 4.8393e-07 prot_P09622 [extracellular] + 4.8393e-07 prot_P23378 [extracellular] + 4.8393e-07 prot_P23434 [extracellular] + 4.8393e-07 prot_P48728 [extracellular] -> 5,10-methylene-THF [mitochondria] + CO2 [mitochondria] + H+ [mitochondria] + NADH [mitochondria] + NH3 [mitochondria]
   Genes: DLD and GCSH and AMT and GLDC

40. (reversible) (arm)
   NADP+ + THF -> pmet_HMR_4335_REV  (mitochondria)
   Genes: DHFR2 or DHFR

41. (reversible) (No1)
   5.4466e-06 prot_Q86XF0 [extracellular] + pmet_HMR_4335_REV [mitochondria] -> dihydrofolate [mitochondria] + H+ [mitochondria] + NADPH [mitochondria]
   Genes: DHFR2

42. (No1)
   4 ATP [mitochondria] + dihydrofolate [mitochondria] + 4 glutamate [mitochondria] + 0.00023742 prot_Q05932 [extracellular] -> 4 ADP [mitochondria] + 4 H+ [mitochondria] + pentaglutamyl-folate(DHF) [mitochondria] + 4 Pi [mitochondria]
   Genes: FPGS

43. (No1)
   ATP [mitochondria] + glutamate [mitochondria] + pentaglutamyl-folate(DHF) [mitochondria] + 0.00023742 prot_Q05932 [extracellular] -> ADP [mitochondria] + H+ [mitochondria] + hexaglutamyl-folate(DHF) [mitochondria] + Pi [mitochondria]
   Genes: FPGS

44. (No1)
   ATP [mitochondria] + glutamate [mitochondria] + hexaglutamyl-folate(DHF) [mitochondria] + 0.00023742 prot_Q05932 [extracellular] -> ADP [mitochondria] + H+ [mitochondria] + heptaglutamyl-folate(DHF) [mitochondria] + Pi [mitochondria]
   Genes: FPGS

45. (reversible) (No2)
   5.4466e-06 prot_P00374 [extracellular] + pmet_HMR_4335_REV [mitochondria] -> dihydrofolate [mitochondria] + H+ [mitochondria] + NADPH [mitochondria]
   Genes: DHFR

46. (No2)
   5.4466e-06 prot_P00374 [extracellular] + pmet_HMR_4335 [mitochondria] -> NADP+ [mitochondria] + THF [mitochondria]
   Genes: DHFR

47. (No2)
   5.4466e-06 prot_P00374 [extracellular] + pmet_HMR_4656 [mitochondria] -> dihydrofolate [mitochondria] + NADP+ [mitochondria]
   Genes: DHFR

48. (No1)
   10-formyl-THF-glu(7) + H2O + 5.763e-06 prot_Q92820 -> 10-formyl-THF-glu(6) + glutamate  (extracellular)
   Genes: GGH

49. (No1)
   10-formyl-THF-glu(6) + H2O + 5.763e-06 prot_Q92820 -> 10-formyl-THF-glu(5) + glutamate  (extracellular)
   Genes: GGH

50. (No1)
   10-formyl-THF-glu(5) + 4 H2O + 5.763e-06 prot_Q92820 -> 10-formyl-THF + 4 glutamate  (extracellular)
   Genes: GGH

51. (No1)
   10-formyl-THF-glu(7) [lysosome] + H2O [lysosome] + 5.763e-06 prot_Q92820 [extracellular] -> 10-formyl-THF-glu(6) [lysosome] + glutamate [lysosome]
   Genes: GGH

52. (No1)
   10-formyl-THF-glu(6) [lysosome] + H2O [lysosome] + 5.763e-06 prot_Q92820 [extracellular] -> 10-formyl-THF-glu(5) [lysosome] + glutamate [lysosome]
   Genes: GGH

53. (No1)
   10-formyl-THF-glu(5) [lysosome] + 4 H2O [lysosome] + 5.763e-06 prot_Q92820 [extracellular] -> 10-formyl-THF [lysosome] + 4 glutamate [lysosome]
   Genes: GGH

54. (No1)
   H2O + heptaglutamyl-folate(DHF) + 5.763e-06 prot_Q92820 -> glutamate + hexaglutamyl-folate(DHF)  (extracellular)
   Genes: GGH

55. (No1)
   H2O + hexaglutamyl-folate(DHF) + 5.763e-06 prot_Q92820 -> glutamate + pentaglutamyl-folate(DHF)  (extracellular)
   Genes: GGH

56. (No1)
   4 H2O + pentaglutamyl-folate(DHF) + 5.763e-06 prot_Q92820 -> dihydrofolate + 4 glutamate  (extracellular)
   Genes: GGH

57. (No1)
   H2O [lysosome] + heptaglutamyl-folate(DHF) [lysosome] + 5.763e-06 prot_Q92820 [extracellular] -> glutamate [lysosome] + hexaglutamyl-folate(DHF) [lysosome]
   Genes: GGH

58. (No1)
   H2O [lysosome] + hexaglutamyl-folate(DHF) [lysosome] + 5.763e-06 prot_Q92820 [extracellular] -> glutamate [lysosome] + pentaglutamyl-folate(DHF) [lysosome]
   Genes: GGH

59. (No1)
   4 H2O [lysosome] + pentaglutamyl-folate(DHF) [lysosome] + 5.763e-06 prot_Q92820 [extracellular] -> dihydrofolate [lysosome] + 4 glutamate [lysosome]
   Genes: GGH

60. (No1)
   H2O + heptaglutamyl-folate(THF) + 5.763e-06 prot_Q92820 -> glutamate + hexaglutamyl-folate(THF)  (extracellular)
   Genes: GGH

61. (No1)
   H2O + hexaglutamyl-folate(THF) + 5.763e-06 prot_Q92820 -> glutamate + pentaglutamyl-folate(THF)  (extracellular)
   Genes: GGH

62. (No1)
   4 H2O + pentaglutamyl-folate(THF) + 5.763e-06 prot_Q92820 -> 4 glutamate + THF  (extracellular)
   Genes: GGH

63. (No1)
   H2O [lysosome] + heptaglutamyl-folate(THF) [lysosome] + 5.763e-06 prot_Q92820 [extracellular] -> glutamate [lysosome] + hexaglutamyl-folate(THF) [lysosome]
   Genes: GGH

64. (No1)
   H2O [lysosome] + hexaglutamyl-folate(THF) [lysosome] + 5.763e-06 prot_Q92820 [extracellular] -> glutamate [lysosome] + pentaglutamyl-folate(THF) [lysosome]
   Genes: GGH

65. (No1)
   4 H2O [lysosome] + pentaglutamyl-folate(THF) [lysosome] + 5.763e-06 prot_Q92820 [extracellular] -> 4 glutamate [lysosome] + THF [lysosome]
   Genes: GGH

66. (No1)
   5-formyl-THF [cytosol] + ATP [cytosol] + 0.00027778 prot_P49914 [extracellular] -> 5,10-methenyl-THF [cytosol] + ADP [cytosol] + Pi [cytosol]
   Genes: MTHFS

67. (No1)
   5,10-methenyl-THF [cytosol] + NADPH [cytosol] + 2.073e-06 prot_P11586 [extracellular] -> 5,10-methylene-THF [cytosol] + NADP+ [cytosol]
   Genes: MTHFD1

68. (No1)
   5,10-methylene-THF [cytosol] + 2 H+ [cytosol] + NADPH [cytosol] + 1.7361e-06 prot_P42898 [extracellular] -> 5-methyl-THF [cytosol] + NADP+ [cytosol]
   Genes: MTHFR

69. (No1)
   5,10-methylene-THF [cytosol] + 2 H+ [cytosol] + NADH [cytosol] + 1.7361e-06 prot_P42898 [extracellular] -> 5-methyl-THF [cytosol] + NAD+ [cytosol]
   Genes: MTHFR

70. (reversible) (No1)
   5,10-methylene-THF [cytosol] + NADP+ [cytosol] + 2.7778e-05 prot_P11586 [extracellular] -> 5,10-methenyl-THF [cytosol] + NADPH [cytosol]
   Genes: MTHFD1

71. (No1)
   5,10-methenyl-THF [cytosol] + NADH [cytosol] + 2.073e-06 prot_P11586 [extracellular] -> 5,10-methylene-THF [cytosol] + NAD+ [cytosol]
   Genes: MTHFD1

72. (reversible) (No1)
   5,10-methylene-THF [cytosol] + NAD+ [cytosol] + 2.0425e-06 prot_P11586 [extracellular] -> 5,10-methenyl-THF [cytosol] + NADH [cytosol]
   Genes: MTHFD1

73. (reversible) (No1)
   5,10-methenyl-THF [cytosol] + H2O [cytosol] + 2.073e-06 prot_P11586 [extracellular] -> 10-formyl-THF [cytosol] + H+ [cytosol]
   Genes: MTHFD1

74. (No1)
   10-formyl-THF [cytosol] + H2O [cytosol] + NADP+ [cytosol] + 0.00027778 prot_Q3SY69 [extracellular] -> CO2 [cytosol] + H+ [cytosol] + NADPH [cytosol] + THF [cytosol]
   Genes: ALDH1L2

75. (No1)
   ATP [cytosol] + formate [cytosol] + THF [cytosol] + 4.5687e-05 prot_P11586 [extracellular] -> 10-formyl-THF [cytosol] + ADP [cytosol] + Pi [cytosol]
   Genes: MTHFD1

76. (No1)
   10-formyl-THF [cytosol] + H+ [cytosol] + 2.073e-06 prot_P11586 [extracellular] -> 5,10-methenyl-THF [cytosol] + H2O [cytosol]
   Genes: MTHFD1

77. (No1)
   10-formyl-THF [cytosol] + 4 ATP [cytosol] + 4 glutamate [cytosol] + 0.00023742 prot_Q05932 [extracellular] -> 10-formyl-THF-glu(5) [cytosol] + 4 ADP [cytosol] + 4 H+ [cytosol] + 4 Pi [cytosol]
   Genes: FPGS

78. (No1)
   10-formyl-THF-glu(5) [cytosol] + ATP [cytosol] + glutamate [cytosol] + 0.00023742 prot_Q05932 [extracellular] -> 10-formyl-THF-glu(6) [cytosol] + ADP [cytosol] + H+ [cytosol] + Pi [cytosol]
   Genes: FPGS

79. (No1)
   10-formyl-THF-glu(6) [cytosol] + ATP [cytosol] + glutamate [cytosol] + 0.00023742 prot_Q05932 [extracellular] -> 10-formyl-THF-glu(7) [cytosol] + ADP [cytosol] + H+ [cytosol] + Pi [cytosol]
   Genes: FPGS

80. (No1)
   4 ATP [cytosol] + 4 glutamate [cytosol] + THF [cytosol] + 0.00023742 prot_Q05932 [extracellular] -> 4 ADP [cytosol] + 4 H+ [cytosol] + pentaglutamyl-folate(THF) [cytosol] + 4 Pi [cytosol]
   Genes: FPGS

81. (No1)
   ATP [cytosol] + glutamate [cytosol] + pentaglutamyl-folate(THF) [cytosol] + 0.00023742 prot_Q05932 [extracellular] -> ADP [cytosol] + H+ [cytosol] + hexaglutamyl-folate(THF) [cytosol] + Pi [cytosol]
   Genes: FPGS

82. (No1)
   ATP [cytosol] + glutamate [cytosol] + hexaglutamyl-folate(THF) [cytosol] + 0.00023742 prot_Q05932 [extracellular] -> ADP [cytosol] + H+ [cytosol] + heptaglutamyl-folate(THF) [cytosol] + Pi [cytosol]
   Genes: FPGS

83. (reversible) (arm)
   NAD+ + THF -> pmet_HMR_4332_REV  (cytosol)
   Genes: DHFR2 or DHFR

84. (reversible) (No1)
   5.4466e-06 prot_Q86XF0 [extracellular] + pmet_HMR_4332_REV [cytosol] -> dihydrofolate [cytosol] + H+ [cytosol] + NADH [cytosol]
   Genes: DHFR2

85. (arm)
   dihydrofolate + H+ + NADH -> pmet_HMR_4332  (cytosol)
   Genes: DHFR2 or DHFR

86. (No1)
   pmet_HMR_4332 [cytosol] + 5.4466e-06 prot_Q86XF0 [extracellular] -> NAD+ [cytosol] + THF [cytosol]
   Genes: DHFR2

87. (reversible) (arm)
   NADP+ + THF -> pmet_HMR_4333_REV  (cytosol)
   Genes: DHFR2 or DHFR

88. (reversible) (No1)
   5.4466e-06 prot_Q86XF0 [extracellular] + pmet_HMR_4333_REV [cytosol] -> dihydrofolate [cytosol] + H+ [cytosol] + NADPH [cytosol]
   Genes: DHFR2

89. (arm)
   dihydrofolate + H+ + NADPH -> pmet_HMR_4333  (cytosol)
   Genes: DHFR2 or DHFR

90. (No1)
   5.4466e-06 prot_Q86XF0 [extracellular] + pmet_HMR_4333 [cytosol] -> NADP+ [cytosol] + THF [cytosol]
   Genes: DHFR2

91. (No2)
   5.4466e-06 prot_P00374 [extracellular] + pmet_HMR_4333 [cytosol] -> NADP+ [cytosol] + THF [cytosol]
   Genes: DHFR

92. (No1)
   4 ATP [cytosol] + dihydrofolate [cytosol] + 4 glutamate [cytosol] + 0.00023742 prot_Q05932 [extracellular] -> 4 ADP [cytosol] + 4 H+ [cytosol] + pentaglutamyl-folate(DHF) [cytosol] + 4 Pi [cytosol]
   Genes: FPGS

93. (No1)
   ATP [cytosol] + glutamate [cytosol] + pentaglutamyl-folate(DHF) [cytosol] + 0.00023742 prot_Q05932 [extracellular] -> ADP [cytosol] + H+ [cytosol] + hexaglutamyl-folate(DHF) [cytosol] + Pi [cytosol]
   Genes: FPGS

94. (No1)
   ATP [cytosol] + glutamate [cytosol] + hexaglutamyl-folate(DHF) [cytosol] + 0.00023742 prot_Q05932 [extracellular] -> ADP [cytosol] + H+ [cytosol] + heptaglutamyl-folate(DHF) [cytosol] + Pi [cytosol]
   Genes: FPGS

95. (reversible) (arm)
   dihydrofolate + NAD+ -> pmet_HMR_4654_REV  (cytosol)
   Genes: DHFR2 or DHFR

96. (reversible) (No1)
   5.4466e-06 prot_Q86XF0 [extracellular] + pmet_HMR_4654_REV [cytosol] -> folate [cytosol] + NADH [cytosol]
   Genes: DHFR2

97. (arm)
   folate + NADH -> pmet_HMR_4654  (cytosol)
   Genes: DHFR2 or DHFR

98. (No1)
   0.0002572 prot_Q86XF0 [extracellular] + pmet_HMR_4654 [cytosol] -> dihydrofolate [cytosol] + NAD+ [cytosol]
   Genes: DHFR2

99. (reversible) (arm)
   dihydrofolate + NADP+ -> pmet_HMR_4655_REV  (cytosol)
   Genes: DHFR2 or DHFR

100. (reversible) (No1)
   5.4466e-06 prot_Q86XF0 [extracellular] + pmet_HMR_4655_REV [cytosol] -> folate [cytosol] + NADPH [cytosol]
   Genes: DHFR2

101. (arm)
   folate + NADPH -> pmet_HMR_4655  (cytosol)
   Genes: DHFR2 or DHFR

102. (No1)
   5.4466e-06 prot_Q86XF0 [extracellular] + pmet_HMR_4655 [cytosol] -> dihydrofolate [cytosol] + NADP+ [cytosol]
   Genes: DHFR2

103. (No2)
   5.4466e-06 prot_P00374 [extracellular] + pmet_HMR_4655 [cytosol] -> dihydrofolate [cytosol] + NADP+ [cytosol]
   Genes: DHFR

104. (reversible) (No2)
   5.4466e-06 prot_P00374 [extracellular] + pmet_HMR_4655_REV [cytosol] -> folate [cytosol] + NADPH [cytosol]
   Genes: DHFR

105. (No2)
   0.0002572 prot_P00374 [extracellular] + pmet_HMR_4654 [cytosol] -> dihydrofolate [cytosol] + NAD+ [cytosol]
   Genes: DHFR

106. (reversible) (No2)
   5.4466e-06 prot_P00374 [extracellular] + pmet_HMR_4654_REV [cytosol] -> folate [cytosol] + NADH [cytosol]
   Genes: DHFR

107. (reversible) (No2)
   5.4466e-06 prot_P00374 [extracellular] + pmet_HMR_4333_REV [cytosol] -> dihydrofolate [cytosol] + H+ [cytosol] + NADPH [cytosol]
   Genes: DHFR

108. (No2)
   pmet_HMR_4332 [cytosol] + 5.4466e-06 prot_P00374 [extracellular] -> NAD+ [cytosol] + THF [cytosol]
   Genes: DHFR

109. (reversible) (No2)
   5.4466e-06 prot_P00374 [extracellular] + pmet_HMR_4332_REV [cytosol] -> dihydrofolate [cytosol] + H+ [cytosol] + NADH [cytosol]
   Genes: DHFR

110. (No1)
   formate [cytosol] + NAD+ [cytosol] + 0.00027778 prot_Q3SY69 [extracellular] -> CO2 [cytosol] + NADH [cytosol]
   Genes: ALDH1L2

111. (No1)
   dihydrobiopterin [cytosol] + H+ [cytosol] + NADH [cytosol] + 9.9206e-07 prot_P09417 [extracellular] -> NAD+ [cytosol] + tetrahydrobiopterin [cytosol]
   Genes: QDPR

112. (reversible) (No1)
   NAD+ [cytosol] + tetrahydrobiopterin [cytosol] + 1.3889e-06 prot_P09417 [extracellular] -> dihydrobiopterin [cytosol] + H+ [cytosol] + NADH [cytosol]
   Genes: QDPR